# Cardiolipin Biosynthesis CL(i-14:0/a-15:0/i-17:0/a-21:0) (SMP0061357, PW062308)

Organism: Homo sapiens
Category: Disease

## Description
Cardiolipin (CL) is an important component of the inner mitochondrial membrane where it constitutes about 20% of the total lipid composition. It is essential for the optimal function of numerous enzymes that are involved in mitochondrial energy metabolism. (Wikipedia) Cardiolipin biosynthesis occurs mainly in the mitochondria, but there also exists an alternative synthesis route for CDP-diacylglycerol that takes place in the endoplasmic reticulum. This second route may supplement this pathway. All membrane-localized enzymes are coloured dark green in the image. First, dihydroxyacetone phosphate (or glycerone phosphate) from glycolysis is used by the cytosolic enzyme glycerol-3-phosphate dehydrogenase [NAD(+)] to synthesize sn-glycerol 3-phosphate. Second, the mitochondrial outer membrane enzyme glycerol-3-phosphate acyltransferase esterifies an acyl-group to the sn-1 position of sn-glycerol 3-phosphate to form 1-acyl-sn-glycerol 3-phosphate (lysophosphatidic acid or LPA). Third, the enzyme 1-acyl-sn-glycerol-3-phosphate acyltransferase converts LPA into phosphatidic acid (PA or 1,2-diacyl-sn-glycerol 3-phosphate) by esterifying an acyl-group to the sn-2 position of the glycerol backbone. PA is then transferred to the inner mitochondrial membrane to continue cardiolipin synthesis. Fourth, magnesium-dependent phosphatidate cytidylyltransferase catalyzes the conversion of PA into CDP-diacylglycerol. Fifth, CDP-diacylglycerol--glycerol-3-phosphate 3-phosphatidyltransferase synthesizes phosphatidylglycerophosphate (PGP). Sixth, phosphatidylglycerophosphatase and protein-tyrosine phosphatase dephosphorylates PGP to form phosphatidylglycerol (PG). Last, cardiolipin synthase catalyzes the synthesis of cardiolipin by transferring a phosphatidyl group from a second CDP-diacylglycerol to PG. It requires a divalent metal cation cofactor. Newly synthesized cardiolipins undergo remodeling, a process carried out by the enzyme tafazzin. A mutated tafazzin gene disrupts this post-synthetic remodeling and causes Barth syndrome (BTHS), an X-linked human disease (PMID: 16973164). BTHS patients seem to lack acyl specificity and consequently, many potential cardiolipin species can exist (PMID: 16226238).

## Proteins
Phosphatidate cytidylyltransferase 2 (CDS2, O95674); Cardiolipin synthase (CRLS1, Q9UJA2); CDP-diacylglycerol--glycerol-3-phosphate 3-phosphatidyltransferase, mitochondrial (PGS1, Q32NB8); Glycerol-3-phosphate acyltransferase 1, mitochondrial (GPAM, Q9HCL2); Glycerol-3-phosphate dehydrogenase [NAD(+)], cytoplasmic (GPD1, P21695); Phosphatidylglycerophosphatase and protein-tyrosine phosphatase 1 (PTPMT1, Q8WUK0); 1-acyl-sn-glycerol-3-phosphate acyltransferase epsilon (AGPAT5, Q9NUQ2)

## Metabolites
Anteisopentadecanoyl-CoA; CDP-DG(i-14:0/a-15:0); CDP-DG(i-17:0/a-21:0); CL(i-14:0/a-15:0/i-17:0/a-21:0); Coenzyme A; Cytidine monophosphate; Cytidine triphosphate; Dihydroxyacetone phosphate; Glycerol 3-phosphate; Hydrogen Ion; Isotetradecanoyl-CoA; LPA(i-14:0/0:0); NAD; NADH; PA(i-14:0/a-15:0); PG(i-14:0/a-15:0); PGP(i-14:0/a-15:0); Phosphate; Pyrophosphate; Water

## Reactions
1. NADH + Dihydroxyacetone phosphate + Hydrogen Ion => NAD + Glycerol 3-phosphate; catalyst: Glycerol-3-phosphate dehydrogenase [NAD(+)], cytoplasmic (GPD1)
2. Isotetradecanoyl-CoA + Glycerol 3-phosphate => Coenzyme A + LPA(i-14:0/0:0); catalyst: Glycerol-3-phosphate acyltransferase 1, mitochondrial (GPAM)
3. LPA(i-14:0/0:0) + Anteisopentadecanoyl-CoA => Coenzyme A + PA(i-14:0/a-15:0); catalyst: 1-acyl-sn-glycerol-3-phosphate acyltransferase epsilon (AGPAT5)
4. Cytidine triphosphate + PA(i-14:0/a-15:0) => CDP-DG(i-14:0/a-15:0) + Pyrophosphate; catalyst: Phosphatidate cytidylyltransferase 2 (CDS2); EC 2.7.7.41
5. CDP-DG(i-14:0/a-15:0) + Glycerol 3-phosphate => Cytidine monophosphate + PGP(i-14:0/a-15:0); catalyst: CDP-diacylglycerol--glycerol-3-phosphate 3-phosphatidyltransferase, mitochondrial (PGS1); EC 2.7.8.5
6. Water + PGP(i-14:0/a-15:0) => PG(i-14:0/a-15:0) + Phosphate; catalyst: Phosphatidylglycerophosphatase and protein-tyrosine phosphatase 1 (PTPMT1)
7. PG(i-14:0/a-15:0) + CDP-DG(i-17:0/a-21:0) => Cytidine monophosphate + CL(i-14:0/a-15:0/i-17:0/a-21:0); catalyst: Cardiolipin synthase (CRLS1)

## Linked pathways
Glycolysis via Dihydroxyacetone phosphate

## References
PMID 16678169, PMID 21173190, PMID 22409430, PMID 18238778, PMID 16460752, PMID 24549054, PMID 7772607, PMID 14702039, PMID 17974005